One subsystem of C_difficile_630 (cumbof/muODE), a genome-scale metabolic model of an organism or community that the file does not name: 13 reactions and 13 genes.

- Homocysteine + 5-Methyltetrahydrofolate → L-Methionine + Tetrahydrofolate in the cytosol. 5-Methyltetrahydrofolate:L-homocysteine S-methyltransferase (EC 2.1.1.13), encoded by NC_009089_1_3730.
- NAD + Tetrahydrofolate ⇌ H+ + NADH + Dihydrofolate in the cytosol. 5,6,7,8-Tetrahydrofolate:NAD+ oxidoreductase (EC 1.5.1.3), encoded by NC_009089_1_1374 or NC_009089_1_1561 or NC_009089_1_2602 or NC_009089_1_2760 or NC_009089_1_3142 or NC_009089_1_3172 or NC_009089_1_3200 or NC_009089_1_3212.
- NADP + Tetrahydrofolate ⇌ H+ + NADPH + Dihydrofolate in the cytosol. 5,6,7,8-Tetrahydrofolate:NADP+ oxidoreductase (EC 1.5.1.3), encoded by NC_009089_1_1374 or NC_009089_1_1561 or NC_009089_1_2602 or NC_009089_1_2760 or NC_009089_1_3142 or NC_009089_1_3172 or NC_009089_1_3200 or NC_009089_1_3212.
- NAD + Dihydrofolate ⇌ H+ + NADH + Folate in the cytosol. Dihydrofolate:NAD+ oxidoreductase (EC 1.5.1.3), encoded by NC_009089_1_1374 or NC_009089_1_1561 or NC_009089_1_2602 or NC_009089_1_2760 or NC_009089_1_3142 or NC_009089_1_3172 or NC_009089_1_3200 or NC_009089_1_3212.
- H+ + NADPH + Folate → NADP + Dihydrofolate in the cytosol. Dihydrofolate:NADP+ oxidoreductase (EC 1.5.1.3), encoded by NC_009089_1_1374 or NC_009089_1_1561 or NC_009089_1_2602 or NC_009089_1_2760 or NC_009089_1_3142 or NC_009089_1_3172 or NC_009089_1_3200 or NC_009089_1_3212.
- 2 H+ + 2 NADPH + Folate → 2 NADP + Tetrahydrofolate in the cytosol. 5,6,7,8-tetrahydrofolate:NADP+ oxidoreductase (EC 1.5.1.3), encoded by NC_009089_1_1374 or NC_009089_1_1561 or NC_009089_1_2602 or NC_009089_1_2760 or NC_009089_1_3142 or NC_009089_1_3172 or NC_009089_1_3200 or NC_009089_1_3212.
- H2O + Glycine + 5-10-Methylenetetrahydrofolate ⇌ L-Serine + Tetrahydrofolate in the cytosol. 5,10-Methylenetetrahydrofolate:glycine hydroxymethyltransferase (EC 2.1.2.1), encoded by NC_009089_1_2821 or NC_009089_1_2931.
- L-Serine + H4MPT → H2O + Glycine + 5,10-Methylenetetrahydromethanopterin in the cytosol. 5,10-methylenetetrahydromethanopterin:glycine hydroxymethyltransferase (EC 2.1.2.1), encoded by NC_009089_1_2821 or NC_009089_1_2931. Closed in the default model.
- NAD + Glycine + Tetrahydrofolate → CO2 + NH3 + NADH + 5-10-Methylenetetrahydrofolate in the cytosol. glycine synthase (EC 1.4.4.2), encoded by NC_009089_1_1709.
- NADP + 5-10-Methylenetetrahydrofolate ⇌ NADPH + 5-10-Methenyltetrahydrofolate in the cytosol. 5,10-methylenetetrahydrofolate:NADP+ oxidoreductase (EC 1.5.1.5), encoded by NC_009089_1_736.
- H2O + 5-10-Methenyltetrahydrofolate ⇌ H+ + 10-Formyltetrahydrofolate in the cytosol. 5,10-Methenyltetrahydrofolate 5-hydrolase(decyclizing) (EC 3.5.4.9), encoded by NC_009089_1_736.
- 2 H+ + 2 NADH + Folate → 2 NAD + Tetrahydrofolate in the cytosol. 5,6,7,8-Tetrahydrofolate:NAD+ oxidoreductase (EC 1.5.1.3), encoded by NC_009089_1_1374 or NC_009089_1_1561 or NC_009089_1_2602 or NC_009089_1_2760 or NC_009089_1_3142 or NC_009089_1_3172 or NC_009089_1_3200 or NC_009089_1_3212.
- 5-Methyltetrahydropteroyltri-L-glutamate + Selenohomocysteine ⇌ Tetrahydropteroyltri-L-glutamate + Selenomethionine in the cytosol. 5-methyltetrahydropteroyltri-L-glutamate:L-selenohomocysteine Se-methyltransferase (EC 2.1.1.13), encoded by NC_009089_1_3730.

Genes: NC_009089_1_1374, NC_009089_1_1561, NC_009089_1_2602, NC_009089_1_2760, NC_009089_1_3142, NC_009089_1_3172, NC_009089_1_3200, NC_009089_1_3212, NC_009089_1_2821, NC_009089_1_2931, NC_009089_1_3730, NC_009089_1_736, NC_009089_1_1709

Subsystem: N10-formyl-tetrahydrofolate biosynthesis